# Peroxisome - Dietzia sp. DQ12-45-1b
KEGG pathway did04146
Organism: Dietzia sp. DQ12-45-1b (Prokaryotes > Bacteria > Actinomycetota > Dietzia)
Projected from a reference pathway through KEGG orthologs, so not all of it need apply to this organism.
Only part of this genome's gene assignments is listed here.
Class: Cellular Processes > Transport and catabolism

Peroxisomes are essential organelles that play a key role in redox signalling and lipid homeostasis. They contribute to many crucial metabolic processes such as fatty acid oxidation, biosynthesis of ether lipids and free radical detoxification. The biogenesis of peroxisomes starts with the early peroxins PEX3, PEX16 and PEX19 and proceeds via several steps. The import of membrane proteins into peroxisomes needs PEX19 for recognition, targeting and insertion via docking at PEX3. Matrix proteins in the cytosol are recognized by peroxisomal targeting signals (PTS) and transported to the docking complex at the peroxisomal membrane. Peroxisomes' deficiencies lead to severe and often fatal inherited peroxisomal disorders (PD). PDs are usually classified in two groups. The first group is disorders of peroxisome biogenesis which include Zellweger syndrome, and the second group is single peroxisomal enzyme deficiencies.

Genes
* GJR88_02900: malonyl-CoA synthase [K01578; EC 4.1.1.9]
* GJR88_04981: superoxide dismutase copper/zinc binding protein [K04565; EC 1.15.1.1]
